Vitamin B metabolism in Homo sapiens
Subsystem of HeartModel (csbl/Jenior_RIPTiDe_2020), a genome-scale metabolic model of Homo sapiens. It holds 67 reactions and 82 genes.

- isocitrate + NADP+ → AKG + CO2 + H+ + NADPH in the compartment p. RCR10264 (EC 1.1.1.42), encoded by IDH1 or IDH2.
- 10-formyl-THF + H+ ⇌ 5,10-methenyl-THF + H2O in the cytosol. RCR10269 (EC 3.5.4.9), encoded by MTHFD1. PMID 2786332.
- 5,10-methenyl-THF + NADH ⇌ 5,10-methylene-THF + NAD+ in the cytosol. RCR10272 (EC 1.5.1.5), encoded by MTHFD1. PMID 2786332.
- 5,10-methylene-THF + H+ + NADH → 5-methyl-THF + NAD+ in the cytosol. RCR10225 (EC 1.5.1.20), encoded by MTHFR. PMID 1119805, 2383427.
- 5,10-methenyl-THF + NADPH ⇌ 5,10-methylene-THF + NADP+ in the cytosol. RCR13810 (EC 1.5.1.5), encoded by MTHFD1. PMID 2786332.
- 5,10-methylene-THF + H+ + NADPH → 5-methyl-THF + NADP+ in the cytosol. RCR13811 (EC 1.5.1.20), encoded by MTHFR.
- 5,10-methenyl-THF + NH3 ⇌ 5-formiminotetrahydrofolate + H+ in the cytosol. RCR13803 (EC 4.3.1.4), encoded by FTCD.
- 3-hydroxyanthranilate + O2 → 2-amino-3-carboxymuconate semialdehyde in the cytosol. RCR10929 (EC 1.13.11.6), encoded by HAAO.
- ATP + H+ + nicotinamide D-ribonucleotide → NAD+ + PPi in the nucleus. RCR10932 (EC 2.7.7.1), encoded by NMNAT1. PMID 11027696, 11248244, 12574164.
- H2O + NAD+ → AMP + H+ + nicotinamide D-ribonucleotide in the cytosol. RCR13749 (EC 3.6.1.22), encoded by NUDT12.
- H+ + H2O + nicotinamide D-ribonucleotide → nicotinamide ribonucleoside + Pi in the cytosol. RCR13750 (EC 3.1.3.5), encoded by ACP3 or NT5C3B or NT5C3A or NT5E or NT5C1B or NT5M or NT5C1A or NT5C2 or NT5C or NT5C1B-RDH14.
- H+ + nicotinamide + ribose-1-phosphate ⇌ nicotinamide ribonucleoside + Pi in the cytosol. RCR10933 (EC 2.4.2.1), encoded by PNP. PMID 14704851, 9030766.
- ATP + nicotinamide ribonucleoside → ADP + H+ + nicotinamide D-ribonucleotide in the cytosol. RCR13751 (EC 2.7.1.22), encoded by NMRK1 or NMRK2. PMID 15137942.
- nicotinamide D-ribonucleotide + PPi ⇌ nicotinamide + PRPP in the cytosol. RCR14668 (EC 2.4.2.12), encoded by NAMPT.
- H+ + nicotinate + PRPP ⇌ nicotinate ribonucleotide + PPi in the cytosol. RCR14667 (EC 2.4.2.11), encoded by NAPRT. PMID 17604275.
- H2O + nicotinate ribonucleotide → nicotinate D-ribonucleoside + Pi in the cytosol. RCR13744 (EC 3.1.3.5), encoded by ACP3 or NT5C3B or NT5C3A or NT5E or NT5C1B or NT5M or NT5C1A or NT5C2 or NT5C or RBAK or NT5C1B-RDH14.
- ATP + nicotinate D-ribonucleoside → ADP + nicotinate ribonucleotide in the cytosol. RCR13745, encoded by NMRK2 or NMRK1.
- ATP + nicotinate ribonucleotide ⇌ deamido-NAD + PPi in the cytosol. RCR13747 (EC 2.7.7.1, 2.7.7.18), encoded by NMNAT2 or NMNAT1 or NMNAT3.
- ATP + deamido-NAD + glutamine + H2O → AMP + glutamate + NAD+ + PPi in the cytosol. RCR10930 (EC 6.3.5.1), encoded by NADSYN1.
- 10-formyl-THF + 4 ATP + 4 glutamate → 10-formyl-THF-glu(5) + 4 ADP + 4 Pi in the cytosol. RCR10965 (EC 6.3.2.17), encoded by FPGS.
- ATP + deamido-NAD + NH3 → AMP + NAD+ + PPi in the cytosol. RCR10931 (EC 6.3.5.1), encoded by NADSYN1.
- deamido-NAD + H2O → AMP + nicotinate ribonucleotide in the cytosol. RCR13746 (EC 3.6.1.22, 3.6.1.9), encoded by ENPP1 or ENPP3 or NUDT12.
- ATP + NAD+ → ADP + NADP+ in the cytosol. RCR13753 (EC 2.7.1.23), encoded by NADK2 or NADK.
- H2O + NADP+ → NAD+ + Pi in the cytosol. RCR13754 (EC 3.1.3.2), encoded by ACP5 or ACP3 or ACP1 or PXYLP1 or ACP6 or ACP4 or ACP7.
- ATP + nicotinate ribonucleotide ⇌ deamido-NAD + PPi in the nucleus. RCR13755 (EC 2.7.7.1), encoded by NMNAT1.
- [protein]-L-arginine + NAD+ → [protein]-omega-N-(ADP-D-ribosyl)-L-arginine + H+ + nicotinamide in the cytosol. RCR13758 (EC 2.4.2.31), encoded by ART5 or SIRT6 or ART3 or ART1 or ART4.
- [protein]-L-arginine + NAD+ → N(omega)-(ADP-D-ribosyl)-L-arginine + nicotinamide in the cytosol. RCR13759 (EC 2.4.2.31), encoded by ART5 or SIRT6 or ART3 or ART1 or ART4.
- ATP + pantetheine → ADP + phosphopantetheine in the mitochondrion. RCR13765 (EC 2.7.1.33, 2.7.1.34), encoded by PANK4 or PANK1 or PANK2 or PANK3.
- ATP + phosphopantetheine → dephospho-CoA + PPi in the mitochondrion. RCR13774 (EC 2.7.7.3), encoded by COASY.
- ATP + dephospho-CoA → ADP + CoA in the mitochondrion. RCR13762 (EC 2.7.1.24), encoded by COASY.
- dihydrobiopterin + H+ + NADH ⇌ NAD+ + tetrahydrobiopterin in the cytosol. RCR13802 (EC 1.5.1.34), encoded by QDPR. PMID 10727395.
- folate + H+ + NADH ⇌ dihydrofolate + NAD+ in the cytosol. RCR13812 (EC 1.5.1.3), encoded by DHFR or DHFR2. PMID 25980602.
- dihydrofolate + H+ + NADH ⇌ NAD+ + THF in the cytosol. RCR13805 (EC 1.5.1.3), encoded by DHFR or DHFR2. PMID 25980602, 15153070, 1631094, 6882460.
- formaldehyde + THF → 5,10-methylene-THF + H2O in the cytosol. RCR13804, no gene assigned.
- dihydrofolate + H+ + NADPH ⇌ NADP+ + THF in the cytosol. RCR13806 (EC 1.5.1.3), encoded by DHFR or DHFR2. PMID 25980602, 6504041.
- folate + H+ + NADPH ⇌ dihydrofolate + NADP+ in the cytosol. RCR13813 (EC 1.5.1.3), encoded by DHFR or DHFR2. PMID 25980602.
- folate + H+ + NADPH → dihydrofolate + NADP+ in the mitochondrion. RCR13814 (EC 1.5.1.3), encoded by DHFR or DHFR2. PMID 25980602.
- dihydrofolate + H+ + NADPH ⇌ NADP+ + THF in the mitochondrion. RCR13807 (EC 1.5.1.3), encoded by DHFR or DHFR2. PMID 25980602, 15153070, 16171773, 1631094, 6882460, 962851.
- ATP + formate + THF → 10-formyl-THF + ADP + Pi in the mitochondrion. RCR10963 (EC 3.5.4.9, 6.3.4.3), encoded by MTHFD2L or MTHFD2 or MTHFD1L or LOC100996643 or LOC101928195. PMID 12937168.
- 10-formyl-THF + H+ ⇌ 5,10-methenyl-THF + H2O in the mitochondrion. RCR10964 (EC 3.5.4.9), encoded by MTHFD2L or MTHFD2 or MTHFD1L or LOC100996643 or LOC101928195. PMID 12937168.
- 5,10-methenyl-THF + NADPH ⇌ 5,10-methylene-THF + NADP+ in the mitochondrion. RCR10268 (EC 1.5.1.5), encoded by MTHFD1. PMID 12937168, 8218174.
- 5,10-methenyl-THF + NADH ⇌ 5,10-methylene-THF + NAD+ in the mitochondrion. RCR10418 (EC 1.5.1.15), encoded by MTHFD2L or MTHFD2 or PRPF31. PMID 8218174.
- 10-formyl-THF-glu(5) + 4 H2O → 10-formyl-THF + 4 glutamate in the compartment l. RCR13822 (EC 3.4.19.9), encoded by GGH.
- formate + NAD+ → CO2 + H+ + NADH in the cytosol. RCR13838 (EC 1.5.1.6), encoded by ALDH1L1 or ALDH1L2.
- ATP + pantothenate → ADP + D-4-phosphopantothenate in the cytosol. RCR10403 (EC 2.7.1.33), encoded by PANK4 or PANK1 or PANK2 or PANK3.
- CTP + cysteine + D-4-phosphopantothenate → (R)-4-phosphopantothenoyl-cysteine + CMP + PPi in the cytosol. RCR13768 (EC 6.3.2.5), encoded by PPCS.
- (R)-4-phosphopantothenoyl-cysteine → CO2 + phosphopantetheine in the cytosol. RCR10934 (EC 4.1.1.36), encoded by PPCDC.
- ATP + phosphopantetheine ⇌ dephospho-CoA + PPi in the cytosol. RCR13769 (EC 2.7.7.3), encoded by COASY.
- ATP + dephospho-CoA → ADP + CoA in the cytosol. RCR13761 (EC 2.7.1.24), encoded by COASY.
- (R)-4-phosphopantothenoyl-cysteine + ADP ⇌ ATP + N-pantothenoylcysteine in the cytosol. RCR13770 (EC 2.7.1.33), encoded by PANK4 or PANK1 or PANK2 or PANK3.
- N-pantothenoylcysteine → CO2 + pantetheine in the cytosol. RCR13766 (EC 4.1.1.30), encoded by GCDH or SYCE2.
- H2O + pantetheine ⇌ cysteamine + pantothenate in the cytosol. RCR13767 (EC 3.5.1.92), encoded by VNN1 or VNN2.
- biocytin + H2O → biotin + lysine in the cytosol. RCR10974 (EC 3.5.1.12), encoded by BTD.
- ATP + biotin → biotinyl-5-AMP + PPi in the cytosol. RCR13840 (EC 6.3.4.9, 6.3.4.10, 6.3.4.11, 6.3.4.15), encoded by HLCS.
- apoC-lys + biotinyl-5-AMP → AMP + apoC-lys_btn in the cytosol. RCR13842 (EC 6.3.4.9, 6.3.4.10, 6.3.4.11, 6.3.4.15), encoded by HLCS.
- apoC-lys_btn + H2O → m00185[c] + biocytin in the cytosol. RCR13843 (EC 3.4.-.-), no gene assigned. check_coefficient_rxn_formula
- m00185[c] + lysine → apoC-lys + H2O in the cytosol. RCR13841, no gene assigned.
- apoC-lys_btn + ATP + HCO3- → ADP + carboxybiotin-carboxyl-carrier + Pi in the cytosol. RCR13844 (EC 6.3.4.14), encoded by ACACA or ACACB.
- acetyl-CoA + carboxybiotin-carboxyl-carrier + H+ → apoC-lys_btn + malonyl-CoA in the cytosol. RCR13845 (EC 6.4.1.2), encoded by ACACA or ACACB.
- ATP + riboflavin → ADP + FMN in the cytosol. RCR13929 (EC 2.7.1.26), encoded by RFK.
- FMN + H2O → Pi + riboflavin in the cytosol. RCR13930 (EC 3.1.3.2), encoded by ACP5 or ACP3 or ACP1 or PXYLP1 or ACP6 or ACP4 or ACP7. PMID 8522318.
- ATP + FMN → FAD + PPi in the cytosol. RCR13931 (EC 2.7.7.2), encoded by FLAD1 or LENEP.
- ATP + thiamin → AMP + thiamin-PP in the cytosol. RCR13942 (EC 2.7.6.2), encoded by TPK1.
- H2O + thiamin-PP → Pi + thiamin-P in the cytosol. RCR13945 (EC 3.6.1.15), encoded by NTPCR.
- H2O + thiamin-P → Pi + thiamin in the cytosol. RCR13947, no gene assigned. PMID 11997266, 8522961.
- H2O + pyridoxal-phosphate → Pi + pyridoxal in the cytosol. RCR13950 (EC 3.1.3.74), encoded by PHOSPHO2 or NOL12 or PDXP or KLHL23 or SH3BP1 or PHOSPHO2-KLHL23. PMID 14522954, 6380540.
- ATP + pyridoxal → ADP + pyridoxal-phosphate in the cytosol. RCR13951 (EC 2.7.1.35), encoded by PDXK.

Genes: MTHFR, IDH1, IDH2, MTHFD1, PANK4, PANK1, PANK2, PANK3, MTHFD2L, MTHFD2, PRPF31, HAAO, NADSYN1, NMNAT1, PNP, PPCDC, MTHFD1L, LOC100996643, LOC101928195, FPGS, BTD, ACP3, NT5C3B, NT5C3A, NT5E, NT5C1B, NT5M, NT5C1A, NT5C2, NT5C, RBAK, NT5C1B-RDH14, NMRK2, NMRK1, ENPP1, ENPP3, NUDT12, NMNAT2, NMNAT3, NADK2, NADK, ACP5, ACP1, PXYLP1, ACP6, ACP4, ACP7, ART5, SIRT6, ART3, ART1, ART4, COASY, GCDH, SYCE2, VNN1, VNN2, PPCS, QDPR, FTCD, DHFR, DHFR2, GGH, ALDH1L1, ALDH1L2, HLCS, ACACA, ACACB, RFK, FLAD1, LENEP, TPK1, NTPCR, PHOSPHO2, NOL12, PDXP, KLHL23, SH3BP1, PHOSPHO2-KLHL23, PDXK, NAPRT, NAMPT